Organism: Homo sapiens
Category: Metabolic

Description:
A triglyceride (TG, triacylglycerol, TAG, or triacylglyceride) is an ester derived from glycerol and three fatty acids. Triglycerides are the main constituents of body fat in humans and other animals, as well as vegetable fat. They are also present in the blood to enable the bidirectional transference of adipose fat and blood glucose from the liver, and are a major component of human skin oils. (Wikipedia) De novo biosynthesis of triglycerides is also known as the phosphatidic acid pathway, and it is mainly associated with the liver and adipose tissue. All membrane-localized enzymes are coloured dark green in the image. First, dihydroxyacetone phosphate (or glycerone phosphate) from glycolysis is used by the cytosolic enzyme glycerol-3-phosphate dehydrogenase [NAD(+)] to synthesize sn-glycerol 3-phosphate. Second, the mitochondrial outer membrane enzyme glycerol-3-phosphate acyltransferase esterifies an acyl-group to the sn-1 position of sn-glycerol 3-phosphate to form 1-acyl-sn-glycerol 3-phosphate (lysophosphatidic acid or LPA). The next three steps are localized to the endoplasmic reticulum membrane. The enzyme 1-acyl-sn-glycerol-3-phosphate acyltransferase converts LPA into phosphatidic acid (1,2-diacyl-sn-glycerol 3-phosphate) by esterifying an acyl-group to the sn-2 position of the glycerol backbone. Next, magnesium-dependent phosphatidate phosphatase catalyzes the conversion of phosphatidic acid into diacylglycerol. Last, the enzyme diacylglycerol O-acyltransferase synthesizes triacylglycerol from diacylglycerol and a fatty acyl-CoA.

Reactions:
1. NADH + Dihydroxyacetone phosphate + Hydrogen Ion => NAD + Glycerol 3-phosphate; catalyst: Glycerol-3-phosphate dehydrogenase [NAD(+)], cytoplasmic (GPD1)
2. Isoheneicosanoyl-CoA + Glycerol 3-phosphate => Coenzyme A + LPA(i-21:0/0:0); catalyst: Glycerol-3-phosphate acyltransferase 1, mitochondrial (GPAM)
3. Isopentadecanoyl-CoA + LPA(i-21:0/0:0) => Coenzyme A + PA(i-21:0/i-15:0); catalyst: 1-acyl-sn-glycerol-3-phosphate acyltransferase alpha (AGPAT1)
4. PA(i-21:0/i-15:0) + Water => DG(i-21:0/i-15:0/0:0) + Phosphate; catalyst: Phosphatidate phosphatase LPIN1 (LPIN1)
5. Heptadecanoyl-CoA + DG(i-21:0/i-15:0/0:0) => Coenzyme A + TG(i-21:0/i-15:0/17:0); catalyst: Diacylglycerol O-acyltransferase 1 (DGAT1)

Linked pathways:
Glycolysis via Dihydroxyacetone phosphate

Proteins:
Glycerol-3-phosphate acyltransferase 1, mitochondrial (GPAM, Q9HCL2); Glycerol-3-phosphate dehydrogenase [NAD(+)], cytoplasmic (GPD1, P21695); 1-acyl-sn-glycerol-3-phosphate acyltransferase alpha (AGPAT1, Q99943); Diacylglycerol O-acyltransferase 1 (DGAT1, O75907); Phosphatidate phosphatase LPIN1 (LPIN1, Q14693)

Metabolites:
Coenzyme A; DG(i-21:0/i-15:0/0:0); Dihydroxyacetone phosphate; Glycerol 3-phosphate; Heptadecanoyl-CoA; Hydrogen Ion; Isoheneicosanoyl-CoA; Isopentadecanoyl-CoA; LPA(i-21:0/0:0); NAD; NADH; PA(i-21:0/i-15:0); Phosphate; TG(i-21:0/i-15:0/17:0); Water

References:
PMID 18238778, PMID 21873652, PMID 16214399, PMID 8944226, PMID 24549054, PMID 7772607, PMID 14702039, PMID 17974005

Pathway: De Novo Triacylglycerol Biosynthesis TG(i-21:0/i-15:0/17:0) (SMP0041323, PW042227)